Tepidimicrobiaceae_MAG_04__testmultiplegenomes_RAST_fbamodel_SEED_model (TheMEMOLab/SalmonMicrobialGenomeAtlas_SMGA): genome-scale metabolic model of an organism or community that the file does not name
File Tepidimicrobiaceae_MAG_04__testmultiplegenomes.RAST.fbamodel.sbml in the GitHub repository TheMEMOLab/SalmonMicrobialGenomeAtlas_SMGA.

The model has 811 reactions, 891 metabolites and 488 genes. Metabolites by compartment: cytosol_0 687, extracellular_0 204.
The model file names no subsystems; reactions are grouped by the subsystem or pathway that their identifiers have in BiGG, VMH, KEGG or MetaCyc, so a group may be only a fragment of its pathway.

Subsystems (reactions, genes):
- Reactions with no subsystem: 161, 182
- Transport: 113, 67
- Exchange and demand reactions: 104, 0
- Purine metabolism: 57, 37
- Pyrimidine metabolism: 52, 26
- Fatty acid biosynthesis: 31, 10
- Glycine, serine and threonine metabolism: 17, 20
- Porphyrin and chlorophyll metabolism: 16, 5
- Lipopolysaccharide biosynthesis: 16, 2
- Nicotinate and nicotinamide metabolism: 13, 11
- Arginine and proline metabolism: 13, 19
- Glycolysis / Gluconeogenesis: 12, 11
- Ubiquinone and other terpenoid-quinone biosynthesis: 12, 5
- Terpenoid backbone biosynthesis: 10, 8
- Cysteine and methionine metabolism: 9, 15
- Pantothenate and CoA biosynthesis: 9, 4
- One carbon pool by folate: 9, 8
- Alanine, aspartate and glutamate metabolism: 9, 13
- Pentose phosphate pathway: 8, 9
- Phenylalanine, tyrosine and tryptophan biosynthesis: 8, 8
- Lysine biosynthesis: 8, 9
- Amino sugar and nucleotide sugar metabolism: 8, 8
- Peptidoglycan biosynthesis: 7, 8
- Thiamine metabolism: 7, 6
- Nitrogen metabolism: 6, 4
- Streptomycin biosynthesis: 5, 2
- Histidine metabolism: 5, 6
- biotin biosynthesis I: 5, 3
- Methane metabolism: 4, 3
- Propanoate metabolism: 3, 3
- Fructose and mannose metabolism: 3, 3
- Valine, leucine and isoleucine degradation: 3, 3
- Folate biosynthesis: 3, 3
- D-Glutamine and D-glutamate metabolism: 3, 3
- Phenylalanine metabolism: 2, 5
- Glycerophospholipid metabolism: 2, 1
- Riboflavin metabolism: 2, 1
- Carbon fixation in photosynthetic organisms: 2, 3
- Pyruvate metabolism: 2, 2
- Galactose metabolism: 2, 2
- Lysine degradation: 2, 2
- Lipoic acid metabolism: 2, 1
- Sulfur metabolism: 2, 2
- Biotin metabolism: 2, 1
- Vitamin B6 metabolism: 2, 1
- Glutathione metabolism: 2, 7
- D-Alanine metabolism: 2, 4
- Lipid A-core biosynthesis (E. coli K-12): 2, 0
- superpathway of chorismate metabolism: 2, 0
- Taurine and hypotaurine metabolism: 1, 1
- superoxide radicals degradation: 1, 1
- Butanoate metabolism: 1, 1
- ATP biosynthesis: 1, 6
- Glyoxylate and dicarboxylate metabolism: 1, 2
- Glycerolipid metabolism: 1, 1
- sedoheptulose bisphosphate bypass: 1, 1
- methanogenesis from H2 and CO2: 1, 1
- S-adenosyl-L-methionine cycle I: 1, 1
- poly(ribitol phosphate) wall teichoic acid biosynthesis I (B. subtilis): 1, 1
- Cyanoamino acid metabolism: 1, 2
- L-lysine biosynthesis I: 1, 1
- Pentose and glucuronate interconversions: 1, 2
- rubber biosynthesis: 1, 2
- glycerol degradation V: 1, 1
- Valine, leucine and isoleucine biosynthesis: 1, 0
- Tryptophan metabolism: 1, 0
- ophiobolin F biosynthesis: 1, 1
- enterobacterial common antigen biosynthesis: 1, 2
- Selenocompound metabolism: 1, 1
- 9-decynoate biosynthesis: 1, 2
- muropeptide degradation: 1, 1
- thiamine diphosphate biosynthesis I (E. coli): 1, 1
- L-lysine degradation VII: 1, 0
- cytidylyl molybdenum cofactor biosynthesis: 1, 1
- pyruvate fermentation to acetate and lactate I: 1, 1
- S-methyl-5'-thioadenosine degradation III: 1, 2
- methylerythritol phosphate pathway I: 1, 1
- Citrate cycle (TCA cycle): 1, 8
- iron reduction and absorption: 1, 0
- long-chain fatty acid activation: 1, 0
- (aminomethyl)phosphonate degradation: 1, 0

Biomass reaction GramNegativeBiomass auto biomass: 0.00280616 NADP + 0.00280616 Menaquinone 8 + 0.00280616 fe3 + 0.154519 L-Phenylalanine + 0.127801 L-Methionine + 0.0311453 Stearoylcardiolipin (B. subtilis) + 0.219088 L-Glutamine + 0.0792636 L-Histidine + 0.352233 L-Valine + 0.00280616 Ca2+ + 0.179456 L-Serine + 0.0250106 core oligosaccharide lipid A + 0.00280616 CoA + 0.0472019 L-Tryptophan + 0.00280616 TPP + 0.211073 L-Threonine + 0.0311453 phosphatidylethanolamine dioctadecanoyl + 0.00280616 Pyridoxal phosphate + 0.00280616 Cl- + 0.0908319 UTP + 0.0208301 dATP + 0.0841036 CTP + 0.00280616 Heme + 0.0761465 L-Cysteine + 0.200831 L-Aspartate + 0.00280616 Spermidine + 0.00280616 K+ + 0.0250106 Bactoprenyl diphosphate + 0.00280616 S-Adenosyl-L-methionine + 0.00280616 Zn2+ + 0.00280616 2-Demethylmenaquinone 8 + 0.200831 L-Asparagine + 0.00280616 Mn2+ + 40.1102 ATP + 0.0250106 Peptidoglycan polymer (n subunits) + 0.246697 L-Arginine + 0.00280616 Calomide + 0.00280616 Mg + 0.00280616 Sulfate + 0.0112162 dGTP + 0.00280616 Putrescine + 0.0208301 TTP + 0.00280616 Riboflavin + 0.00280616 NAD + 0.50987 Glycine + 0.120677 L-Tyrosine + DNA replication + 0.219088 L-Glutamate + 35.5403 H2O + Protein biosynthesis + 0.00280616 ACP + 0.0112162 dCTP + 0.00280616 Tetrahydrofolate + 0.285438 L-Lysine + 0.00280616 Ubiquinone-8 + 0.00280616 10-Formyltetrahydrofolate + 0.0311453 Phosphatidylglycerol dioctadecanoyl + 0.00280616 Co2+ + 0.427934 L-Alanine + 0.00280616 UDP-N-acetylglucosamine + 0.184355 L-Proline + 0.00280616 FMN + 0.135407 GTP + 0.00280616 Siroheme + 0.00280616 Fe2+ + 0.241799 L-Isoleucine + 0.375389 L-Leucine + 0.00280616 FAD + 0.00280616 GSH + 0.00280616 BIOT + 0.00280616 5-Methyltetrahydrofolate + RNA transcription + 0.00280616 Cu2+ => 0.484611 PPi + 0.00280616 Cobinamide + 40 H+ + 0.00280616 apo-ACP + 0.00280616 Dimethylbenzimidazole + Biomass + 39.9972 Phosphate + 0.0250106 Peptidoglycan polymer (n-1 subunits) + 40 ADP